Sulfur metabolism - Shewanella sp. MR-7
KEGG pathway shm00920
Organism: Shewanella sp. MR-7 (Prokaryotes > Bacteria > other Gammaproteobacteria > Shewanella)
Derived from the reference map by orthology, which does not show that the pathway is active here.
Only part of this genome's gene assignments is listed here.
Class: Metabolism > Energy metabolism

Sulfur is an essential element for life and the metabolism of organic sulfur compounds plays an important role in the global sulfur cycle. Sulfur occurs in various oxidation states ranging from +6 in sulfate to -2 in sulfide (H2S). Sulfate reduction can occur in both an energy consuming assimilatory pathway and an energy producing dissimilatory pathway. The assimilatory pathway, which is found in a wide range of organisms, produces reduced sulfur compounds for the biosynthesis of S-containing amino acids and does not lead to direct excretion of sulfide. In the dissimilatory pathway, which is restricted to obligatory anaerobic bacterial and archaeal lineages, sulfate (or sulfur) is the terminal electron acceptor of the respiratory chain producing large quantities of inorganic sulfide. Both pathways start from the activation of sulfate by reaction with ATP to form adenylyl sulfate (APS). In the assimilatory pathway APS is converted to 3'-phosphoadenylyl sulfate (PAPS) and then reduced to sulfite, and sulfite is further reduced to sulfide by the assimilatory sulfite reductase. In the dissimilatory pathway APS is directly reduced to sulfite, and sulfite is further reduced to sulfide by the dissimilatory sulfite reductase. The capacity for oxidation of sulfur is quite widespread among bacteria and archaea, comprising phototrophs and chemolithoautotrophs. The SOX (sulfur-oxidation) system is a well-known sulfur oxidation pathway and is found in both photosynthetic and non-photosynthetic sulfur-oxidizing bacteria. Green sulfur bacteria and purple sulfur bacteria carry out anoxygenic photosynthesis with reduced sulfur compounds such as sulfide and elemental sulfur, as well as thiosulfate (in some species with the SOX system), as the electron donor for photoautotrophic growth. In some chemolithoautotrophic sulfur oxidizers (such as Thiobacillus denitrificans), it has been suggested that dissimilatory sulfur reduction enzymes operate in the reverse direction, forming a sulfur oxidation pathway from sulfite to APS and then to sulfate.

Assimilatory sulfate reduction, sulfate => H2S (module M00176, complete in this genome)
(1) Sulfate <=> Adenylyl sulfate. ATP + Sulfate <=> Diphosphate + Adenylyl sulfate (R00529, EC 2.7.7.4). Catalysed by sulfate adenylyltransferase subunit 1: Shewmr7_0901; sulfate adenylyltransferase subunit 2: Shewmr7_0900.
(2) Adenylyl sulfate => 3'-Phosphoadenylyl sulfate. ATP + Adenylyl sulfate <=> ADP + 3'-Phosphoadenylyl sulfate (R00509, EC 2.7.1.25). Catalysed by adenylylsulfate kinase: Shewmr7_0903.
(3) 3'-Phosphoadenylyl sulfate => Sulfite. Thioredoxin + 3'-Phosphoadenylyl sulfate <=> Thioredoxin disulfide + Sulfite + Adenosine 3',5'-bisphosphate (R02021, EC 1.8.4.8). Catalysed by phosphoadenosine phosphosulfate reductase: Shewmr7_0894.
(4) Sulfite <=> Hydrogen sulfide. Hydrogen sulfide + 3 NADP+ + 3 H2O <=> Sulfite + 3 NADPH + 3 H+ (R00858, EC 1.8.1.2). Catalysed by sulfite reductase (NADPH) flavoprotein alpha-component: Shewmr7_0892; sulfite reductase (NADPH) hemoprotein beta-component: Shewmr7_0893.

Cysteine biosynthesis, serine => cysteine (module M00021, complete in this genome)
(1) L-Serine => O-Acetyl-L-serine. L-Serine + Acetyl-CoA <=> O-Acetyl-L-serine + CoA (R00586, EC 2.3.1.30). Catalysed by serine O-acetyltransferase: Shewmr7_1817.
(2) O-Acetyl-L-serine + Hydrogen sulfide => L-Cysteine. O-Acetyl-L-serine + Hydrogen sulfide <=> L-Cysteine + Acetate (R00897, EC 2.5.1.47). Catalysed by cysteine synthase: Shewmr7_1567.

Further reactions
3-(Methylthio)propanoyl-CoA => 3-(Methylthio)acryloyl-CoA. 3-(Methylthio)propanoyl-CoA + Acceptor <=> 3-(Methylthio)acryloyl-CoA + Reduced acceptor (R11130, EC 1.3.99.41). Catalysed by 3-(methylsulfanyl)propanoyl-CoA dehydrogenase: Shewmr7_2047, Shewmr7_2459.
Thiosulfate => Tetrathionate. 2 Thiosulfate + 2 Ferricytochrome c <=> Tetrathionate + 2 Ferrocytochrome c (R00029, EC 1.8.2.2). Catalysed by thiosulfate dehydrogenase: Shewmr7_0520.
S,S-Dimethyl-beta-propiothetin <=> Dimethyl sulfide + Acrylic acid (R02574, EC 4.4.1.3). Catalysed by dimethylpropiothetin dethiomethylase: Shewmr7_2228.
3'-Phosphoadenylyl sulfate => Adenylyl sulfate. 3'-Phosphoadenylyl sulfate + H2O <=> Adenylyl sulfate + Orthophosphate (R00508, EC 3.1.3.7). Catalysed by 3'(2'), 5'-bisphosphate nucleotidase: Shewmr7_0165, Shewmr7_2684.
O-Succinyl-L-homoserine + Hydrogen sulfide => Succinate + L-Homocysteine. O-Succinyl-L-homoserine + Hydrogen sulfide <=> L-Homocysteine + Succinate (R01288, EC 2.5.1.48). Catalysed by cystathionine gamma-synthase: Shewmr7_0512.
Dimethyl sulfoxide => Dimethyl sulfide. Dimethyl sulfide + Menaquinone + H2O <=> Dimethyl sulfoxide + Menaquinol (R09501, EC 1.8.5.3). Catalysed by anaerobic dimethyl sulfoxide reductase subunit A: Shewmr7_0266.
Thiosulfate => Sulfite. Thiosulfate + Cyanide ion <=> Sulfite + Thiocyanate (R01931, EC 2.8.1.1). Catalysed by thiosulfate/3-mercaptopyruvate sulfurtransferase: Shewmr7_3006; thiosulfate sulfurtransferase: Shewmr7_3994.
Thiosulfate <=> Hydrogen sulfide + Sulfite. Thiosulfate + Menaquinol <=> Sulfite + Hydrogen sulfide + Menaquinone (R10149, EC 1.8.5.5). Catalysed by thiosulfate reductase / polysulfide reductase chain A: Shewmr7_0507.
L-Homoserine => O-Succinyl-L-homoserine. Succinyl-CoA + L-Homoserine <=> CoA + O-Succinyl-L-homoserine (R01777, EC 2.3.1.46). Catalysed by homoserine O-succinyltransferase/O-acetyltransferase: Shewmr7_2665.

Other genes on the map
Shewmr7_3095: sulfate ABC transporter, ATPase subunit [K02045; EC 7.3.2.3]

Modules complete in this genome
Cysteine biosynthesis, serine => cysteine (M00021)
Assimilatory sulfate reduction, sulfate => H2S (M00176)
